Path2Models BMID000000142717: Thiamine metabolism
Organism: Pseudomonas aeruginosa NCGM2.S1
10 reactions and 9 genes.
The model assigns no subsystems; reactions are grouped by the KEGG pathway of their KEGG reaction, so a group may be only a fragment of its pathway. Arrows are two-way because the pipeline did not curate directions.

- 2-iminoacetate <=> glycine in the intracellular. glycine oxidase (EC 1.4.3.19), encoded by NCGM2_1047.
- L-cysteine zwitterion + [Enzyme]-cysteine <=> L-alanine zwitterion + [Enzyme]-S-sulfanylcysteine in the intracellular. L-cysteine:[ThiI] sulfurtransferase (EC 2.8.1.7), encoded by NCGM2_3039 or NCGM2_5001.
- [Enzyme]-S-sulfanylcysteine + C15813 <=> C15814 in the intracellular. R07461, encoded by NCGM2_0392.
- 2-Methyl-4-amino-5-hydroxymethylpyrimidine diphosphate + ADP <=> ATP + 4-amino-2-methyl-5-phosphonatomethylpyrimidine(2-) in the intracellular. ATP:4-amino-2-methyl-5-phosphomethylpyrimidine phosphotransferase (EC 2.7.4.7), encoded by NCGM2_5174.
- H(+) + ADP + 4-amino-2-methyl-5-phosphonatomethylpyrimidine(2-) <=> ATP + 4-amino-5-hydroxymethyl-2-methylpyrimidine in the intracellular. ATP:4-amino-5-hydroxymethyl-2-methylpyrimidine 5-phosphotransferase (EC 2.7.1.49), encoded by NCGM2_5174.
- 4-amino-5-hydroxymethyl-2-methylpyrimidine <=> 5-amino-1-(5-phosphonato-D-ribosyl)imidazol-3-ium in the intracellular. R03472, encoded by NCGM2_0546.
- H(+) + 2-Methyl-4-amino-5-hydroxymethylpyrimidine diphosphate + 4-methyl-5-(2-phosphonatooxyethyl)thiazole(2-) <=> diphosphate(3-) + thiamine(1+) monophosphate(2-) in the intracellular. 2-methyl-4-amino-5-hydroxymethylpyrimidine-diphosphate:4-methyl-5-(2-phosphoethyl)-thiazole 2-methyl-4-aminopyridine-5-methenyltransferase (EC 2.5.1.3), encoded by NCGM2_5175.
- ATP + thiamine(1+) monophosphate(2-) <=> ADP + Thiamine diphosphate in the intracellular. ATP:thiamin-phosphate phosphotransferase (EC 2.7.4.16), encoded by NCGM2_5251.
- H2O + Thiamine diphosphate <=> H(+) + thiamine(1+) monophosphate(2-) + phosphate in the intracellular. Thiamin diphosphate phosphohydrolase (EC 3.6.1.15), encoded by NCGM2_5251.
- H(+) + pyruvate + D-glyceraldehyde 3-phosphate <=> CO(2) + 1-deoxy-D-xylulose 5-phosphate(2-) in the intracellular. 1-Deoxy-D-xylulose-5-phosphate pyruvate-lyase (carboxylating) (EC 2.2.1.7), encoded by NCGM2_5244.